L-homoserine biosynthesis in an organism or community that the file does not name
Subsystem of output_orthofinder_from_HS (PaulineGHG/aucomana), a genome-scale metabolic model of an organism or community that the file does not name. It holds 3 reactions and 4 genes.

1. aspartate-semialdehyde dehydrogenase
   NADP+ + L-aspartate 4-semialdehyde + phosphate <=> L-aspartyl-4-phosphate + NADPH + H+  (cytosol)
   Genes: EC042_3700

2. aspartokinase/homoserine dehydrogenase I
   L-aspartate + ATP => L-aspartyl-4-phosphate + ADP  (cytosol)
   Genes: (EC042_4314) or (EC042_4393) or (EC042_0001)

3. aspartokinase/homoserine dehydrogenase I
   L-aspartate 4-semialdehyde + NAD(P)H + H+ => L-homoserine + NAD(P)+  (cytosol)
   Genes: (EC042_4314) or (EC042_0001)

Genes: EC042_3700, EC042_4314, EC042_4393, EC042_0001